A KEGG organism pathway
Organism: Streptococcus pneumoniae JJA (serotype 14) (Prokaryotes > Bacteria > Bacilli > Streptococcus)
The steps and any description are KEGG's general ones. This genome's genes are matched to them by orthology.

[Genes]
* eno (SPJ_1066): phosphopyruvate hydratase [K01689; EC 4.2.1.11]
* SPJ_0542: polyribonucleotide nucleotidyltransferase (Polynucleotidephosphorylase) (PNPase) (Vegetative protein 15) (VEG15) [K00962; EC 2.7.7.8]
* rnr (SPJ_0916): ribonuclease R [K12573; EC 3.1.13.1]
* SPJ_1491: ATP-dependent RNA helicase, DEAD/DEAH box family [K05592; EC 5.6.2.7]
* SPJ_1635: conserved hypothetical protein [K18682; EC 3.1.-.-]
* SPJ_0155: metallo-beta-lactamase superfamily protein [K12574; EC 3.1.-.-]
* SPJ_0564: metallo-beta-lactamase family protein [K12574; EC 3.1.-.-]
* pfkA (SPJ_0837): 6-phosphofructokinase [K00850; EC 2.7.1.11]
* dnaK (SPJ_0483): chaperone protein DnaK [K04043]
* groL (SPJ_1840): chaperonin GroL [K04077; EC 5.6.1.7]

The pathway described above: RNA degradation - Streptococcus pneumoniae JJA (serotype 14)
KEGG pathway sjj03018
Class: Genetic Information Processing > Folding, sorting and degradation

The correct processing, quality control and turnover of cellular RNA molecules are critical to many aspects in the expression of genetic information. In eukaryotes, two major pathways of mRNA decay exist and both pathways are initiated by poly(A) shortening of the mRNA. In the 5' to 3' pathway, this is followed by decapping which then permits the 5' to 3' exonucleolytic degradation of transcripts. In the 3' to 5' pathway, the exosome, a large multisubunit complex, plays a key role. The exosome exists in archaeal cells, too. In bacteria, endoribonuclease E, a key enzyme involved in RNA decay and processing, organizes a protein complex called degradosome. RNase E or R interacts with the phosphate-dependent exoribonuclease polynucleotide phosphorylase, DEAD-box helicases, and additional factors in the RNA-degrading complex.
